One subsystem of Gut microbiome atlas model msp_0772, a genome-scale metabolic model of Clostridiales bacterium 1 7 47FAA  & VE202-28 (metagenomic species pangenome msp_0772): 156 reactions.
The model file names no subsystems; reactions are grouped by the subsystem or pathway that their identifiers have in BiGG, VMH, KEGG or MetaCyc, so a group may be only a fragment of its pathway.

1. t_Cl
   Cl- [boundary] <=> Cl- [cytosol]

2. t_Sulfate
   Sulfate [boundary] <=> Sulfate [cytosol]

3. t_Cu2+
   Cu2+ [boundary] <=> Cu2+ [cytosol]

4. t_Mg
   Mg [boundary] <=> Mg [cytosol]

5. t_Ca2+
   Ca2+ [boundary] <=> Ca2+ [cytosol]

6. t_NH3
   NH3 [boundary] <=> NH3 [cytosol]

7. t_H2O
   H2O [boundary] <=> H2O [cytosol]

8. t_Biomass
   Biomass [boundary] <=> Biomass [cytosol]

9. t_Butyrate
   Butyrate [boundary] <=> Butyrate [cytosol]

10. t_D-Lactate
   D-Lactate [boundary] <=> D-Lactate [cytosol]

11. t_Ethanol
   Ethanol [boundary] <=> Ethanol [cytosol]

12. t_Formate
   Formate [boundary] <=> Formate [cytosol]

13. t_H2
   H2 [boundary] <=> H2 [cytosol]

14. t_L-Lactate
   L-Lactate [boundary] <=> L-Lactate [cytosol]

15. t_Nitrite
   Nitrite [boundary] <=> Nitrite [cytosol]

16. t_Phosphate
   Phosphate [boundary] <=> Phosphate [cytosol]

17. t_Propionate
   Propionate [boundary] <=> Propionate [cytosol]

18. t_O2
   O2 [boundary] <=> O2 [cytosol]

19. t_D-Glucose
   D-Glucose [boundary] <=> D-Glucose [cytosol]

20. t_CO2
   CO2 [boundary] <=> CO2 [cytosol]

21. t_Acetate
   Acetate [boundary] <=> Acetate [cytosol]

22. t_Succinate
   Succinate [boundary] <=> Succinate [cytosol]

23. t_(S,S)-2,3-Butanediol
   (S,S)-2,3-Butanediol [boundary] <=> (S,S)-2,3-Butanediol [cytosol]

24. t_H2S
   H2S [boundary] <=> H2S [cytosol]

25. t_Fe2
   Fe2+ [boundary] <=> Fe2+ [cytosol]

26. t_fe3
   fe3 [boundary] <=> fe3 [cytosol]

27. t_Acetaldehyde
   Acetaldehyde [boundary] <=> Acetaldehyde [cytosol]

28. t_Adenosine
   Adenosine [boundary] <=> Adenosine [cytosol]

29. t_Allantoin
   Allantoin [boundary] <=> Allantoin [cytosol]

30. t_AMP
   AMP [boundary] <=> AMP [cytosol]

31. t_Amylotriose
   Amylotriose [boundary] <=> Amylotriose [cytosol]

32. t_Choline
   Choline [boundary] <=> Choline [cytosol]

33. t_Cytidine
   Cytidine [boundary] <=> Cytidine [cytosol]

34. t_Cytosine
   Cytosine [boundary] <=> Cytosine [cytosol]

35. t_DAlanine
   D-Alanine [boundary] <=> D-Alanine [cytosol]

36. t_Deoxyguanosine
   Deoxyguanosine [boundary] <=> Deoxyguanosine [cytosol]

37. t_Deoxyinosine
   Deoxyinosine [boundary] <=> Deoxyinosine [cytosol]

38. t_Deoxyuridine
   Deoxyuridine [boundary] <=> Deoxyuridine [cytosol]

39. t_DRibose
   D-Ribose [boundary] <=> D-Ribose [cytosol]

40. t_DSerine
   D-Serine [boundary] <=> D-Serine [cytosol]

41. t_GLUM
   GLUM [boundary] <=> GLUM [cytosol]

42. t_Glycerol
   Glycerol [boundary] <=> Glycerol [cytosol]

43. t_GSH
   GSH [boundary] <=> GSH [cytosol]

44. t_Guanine
   Guanine [boundary] <=> Guanine [cytosol]

45. t_H2S2O3
   H2S2O3 [boundary] <=> H2S2O3 [cytosol]

46. t_Heme
   Heme [boundary] <=> Heme [cytosol]

47. t_Homocysteine
   Homocysteine [boundary] <=> Homocysteine [cytosol]

48. t_HYXN
   HYXN [boundary] <=> HYXN [cytosol]

49. t_Inosine
   Inosine [boundary] <=> Inosine [cytosol]

50. t_LACT
   LACT [boundary] <=> LACT [cytosol]

51. t_LAlanine
   L-Alanine [boundary] <=> L-Alanine [cytosol]

52. t_LArabinose
   L-Arabinose [boundary] <=> L-Arabinose [cytosol]

53. t_LArginine
   L-Arginine [boundary] <=> L-Arginine [cytosol]

54. t_LAsparagine
   L-Asparagine [boundary] <=> L-Asparagine [cytosol]

55. t_LAspartate
   L-Aspartate [boundary] <=> L-Aspartate [cytosol]

56. t_LCysteine
   L-Cysteine [boundary] <=> L-Cysteine [cytosol]

57. t_LGlutamate
   L-Glutamate [boundary] <=> L-Glutamate [cytosol]

58. t_LGlutamine
   L-Glutamine [boundary] <=> L-Glutamine [cytosol]

59. t_LHistidine
   L-Histidine [boundary] <=> L-Histidine [cytosol]

60. t_LInositol
   L-Inositol [boundary] <=> L-Inositol [cytosol]

61. t_LIsoleucine
   L-Isoleucine [boundary] <=> L-Isoleucine [cytosol]

62. t_LLeucine
   L-Leucine [boundary] <=> L-Leucine [cytosol]

63. t_LLysine
   L-Lysine [boundary] <=> L-Lysine [cytosol]

64. t_LMethionine
   L-Methionine [boundary] <=> L-Methionine [cytosol]

65. t_LPhenylalanine
   L-Phenylalanine [boundary] <=> L-Phenylalanine [cytosol]

66. t_LThreonine
   L-Threonine [boundary] <=> L-Threonine [cytosol]

67. t_LTryptophan
   L-Tryptophan [boundary] <=> L-Tryptophan [cytosol]

68. t_LTyrosine
   L-Tyrosine [boundary] <=> L-Tyrosine [cytosol]

69. t_LValine
   L-Valine [boundary] <=> L-Valine [cytosol]

70. t_Maltose
   Maltose [boundary] <=> Maltose [cytosol]

71. t_Niacin
   Niacin [boundary] <=> Niacin [cytosol]

72. t_Ornithine
   Ornithine [boundary] <=> Ornithine [cytosol]

73. t_PPi
   PPi [boundary] <=> PPi [cytosol]

74. t_XAN
   XAN [boundary] <=> XAN [cytosol]

75. t_5Deoxyadenosine
   5'-Deoxyadenosine [boundary] <=> 5'-Deoxyadenosine [cytosol]

76. t_Acetoacetate
   Acetoacetate [boundary] <=> Acetoacetate [cytosol]

77. t_BET
   BET [boundary] <=> BET [cytosol]

78. t_Calomide
   Calomide [boundary] <=> Calomide [cytosol]

79. t_Citrate
   Citrate [boundary] <=> Citrate [cytosol]

80. t_CysGly
   Cys-Gly [boundary] <=> Cys-Gly [cytosol]

81. t_Dulcose
   Dulcose [boundary] <=> Dulcose [cytosol]

82. t_Glycine
   Glycine [boundary] <=> Glycine [cytosol]

83. t_Glycolaldehyde
   Glycolaldehyde [boundary] <=> Glycolaldehyde [cytosol]

84. t_LProline
   L-Proline [boundary] <=> L-Proline [cytosol]

85. t_Maltohexaose
   Maltohexaose [boundary] <=> Maltohexaose [cytosol]

86. t_Methanol
   Methanol [boundary] <=> Methanol [cytosol]

87. t_NAcetylDglucosamine
   N-Acetyl-D-glucosamine [boundary] <=> N-Acetyl-D-glucosamine [cytosol]

88. t_Putrescine
   Putrescine [boundary] <=> Putrescine [cytosol]

89. t_Pyridoxal
   Pyridoxal [boundary] <=> Pyridoxal [cytosol]

90. t_Riboflavin
   Riboflavin [boundary] <=> Riboflavin [cytosol]

91. t_Salicin
   Salicin [boundary] <=> Salicin [cytosol]

92. t_Sorbitol
   Sorbitol [boundary] <=> Sorbitol [cytosol]

93. t_Spermidine
   Spermidine [boundary] <=> Spermidine [cytosol]

94. t_Sucrose
   Sucrose [boundary] <=> Sucrose [cytosol]

95. t_Taurine
   Taurine [boundary] <=> Taurine [cytosol]

96. t_Thiamin
   Thiamin [boundary] <=> Thiamin [cytosol]

97. t_Thyminose
   Thyminose [boundary] <=> Thyminose [cytosol]

98. t_TRHL
   TRHL [boundary] <=> TRHL [cytosol]

99. t_Uracil
   Uracil [boundary] <=> Uracil [cytosol]

100. t_Uridine
   Uridine [boundary] <=> Uridine [cytosol]

101. t_Ursin
   Ursin [boundary] <=> Ursin [cytosol]

102. t_Mn2+
   Mn2+ [boundary] <=> Mn2+ [cytosol]

103. t_Formaldehyde
   Formaldehyde [boundary] <=> Formaldehyde [cytosol]

104. t_Fumarate
   Fumarate [boundary] <=> Fumarate [cytosol]

105. t_Oxidized glutathione
   Oxidized glutathione [boundary] <=> Oxidized glutathione [cytosol]

106. t_Adenine
   Adenine [boundary] <=> Adenine [cytosol]

107. t_Nicotinamide
   Nicotinamide [boundary] <=> Nicotinamide [cytosol]

108. t_Co2+
   Co2+ [boundary] <=> Co2+ [cytosol]

109. t_D-Glutamate
   D-Glutamate [boundary] <=> D-Glutamate [cytosol]

110. t_Nitrate
   Nitrate [boundary] <=> Nitrate [cytosol]

111. t_Chorismate
   Chorismate [boundary] <=> Chorismate [cytosol]

112. t_Folate
   Folate [boundary] <=> Folate [cytosol]

113. t_N-Acetyl-D-mannosamine
   N-Acetyl-D-mannosamine [boundary] <=> N-Acetyl-D-mannosamine [cytosol]

114. t_Siroheme
   Siroheme [boundary] <=> Siroheme [cytosol]

115. t_Menaquinone 7
   Menaquinone 7 [boundary] <=> Menaquinone 7 [cytosol]

116. NADH dehydrogenase (menaquinone-7 & 4 protons), EC 1.6.5.3
   NADH [cytosol] + 5 H+ [cytosol] + Menaquinone 7 [cytosol] => NAD [cytosol] + mql7 [cytosol] + 4 H+ [extracellularC]

117. NADH dehydrogenase (Menaquinone 7 & 2 protons)
   NADH [cytosol] + 3 H+ [cytosol] + Menaquinone 7 [cytosol] => NAD [cytosol] + mql7 [cytosol] + 2 H+ [extracellularC]

118. t_2-Demethylmenaquinone 8
   2-Demethylmenaquinone 8 [boundary] <=> 2-Demethylmenaquinone 8 [cytosol]

119. NADH dehydrogenase (demethylmenaquinone-8 & 3 protons) (periplasm), EC 1.6.5.3
   NADH [cytosol] + 2-Demethylmenaquinone 8 [cytosol] + H+ [extracellularC] => NAD [cytosol] + 2-Demethylmenaquinol 8 [cytosol]

120. NADH dehydrogenase (demethylmenaquinone-8 & 2.8 protons), EC 1.6.5.3
   NADH [cytosol] + 3.8 H+ [cytosol] + 2-Demethylmenaquinone 8 [cytosol] => NAD [cytosol] + 2-Demethylmenaquinol 8 [cytosol] + 2.8 H+ [extracellularC]

121. t_Menaquinone 8
   Menaquinone 8 [boundary] <=> Menaquinone 8 [cytosol]

122. NADH dehydrogenase (menaquinone-8 & 3 protons) (periplasm), EC 1.6.5.3
   NADH [cytosol] + 4 H+ [cytosol] + Menaquinone 8 [cytosol] => NAD [cytosol] + Menaquinol 8 [cytosol] + 3 H+ [extracellularC]

123. NADH dehydrogenase (menaquinone-8 & 2 protons), EC 1.6.5.3
   NADH [cytosol] + 3 H+ [cytosol] + Menaquinone 8 [cytosol] => NAD [cytosol] + Menaquinol 8 [cytosol] + 2 H+ [extracellularC]

124. t_Ubiquinone-8
   Ubiquinone-8 [boundary] <=> Ubiquinone-8 [cytosol]

125. t_2-Oxobutyrate
   2-Oxobutyrate [boundary] <=> 2-Oxobutyrate [cytosol]

126. t_3MOP
   3MOP [boundary] <=> 3MOP [cytosol]

127. t_Neu5Ac
   Neu5Ac [boundary] <=> Neu5Ac [cytosol]

128. t_Glycerol-3-phosphate
   Glycerol-3-phosphate [boundary] <=> Glycerol-3-phosphate [cytosol]

129. t_H+
   H+ [boundary] <=> H+ [cytosol]

130. t_indol
   indol [boundary] <=> indol [cytosol]

131. t_Nicotinamide ribonucleotide
   Nicotinamide ribonucleotide [boundary] <=> Nicotinamide ribonucleotide [cytosol]

132. t_PAN
   PAN [boundary] <=> PAN [cytosol]

133. t_Pyridoxal phosphate
   Pyridoxal phosphate [boundary] <=> Pyridoxal phosphate [cytosol]

134. t_Zn2+
   Zn2+ [boundary] <=> Zn2+ [cytosol]

135. t_meso-2,6-Diaminopimelate
   meso-2,6-Diaminopimelate [boundary] <=> meso-2,6-Diaminopimelate [cytosol]

136. t_L-Serine
   L-Serine [boundary] <=> L-Serine [cytosol]

137. t_D-Fructose
   D-Fructose [boundary] <=> D-Fructose [cytosol]

138. t_D-Mannose
   D-Mannose [boundary] <=> D-Mannose [cytosol]

139. t_Oxalate
   Oxalate [boundary] <=> Oxalate [cytosol]

140. t_beta D-Galactose
   beta D-Galactose [boundary] <=> beta D-Galactose [cytosol]

141. t_L-Fucose
   L-Fucose [boundary] <=> L-Fucose [cytosol]

142. t_Arabinan
   Arabinan [boundary] <=> Arabinan [cytosol]

143. t_Starch
   Starch [boundary] <=> Starch [cytosol]

144. t_octanoate
   octanoate [boundary] <=> octanoate [cytosol]

145. t_Melibiose
   Melibiose [boundary] <=> Melibiose [cytosol]

146. t_Amylose
   Amylose [boundary] <=> Amylose [cytosol]

147. t_Raffinose_Melitose
   Melitose [boundary] <=> Melitose [cytosol]

148. t_Isovaleric_acid
   Isovaleric acid [boundary] <=> Isovaleric acid [cytosol]

149. t_H2O2
   H2O2 [boundary] <=> H2O2 [cytosol]

150. NADH dehydrogenase (ubiquinone-8 & 3 protons) (periplasm), EC 1.6.5.3
   NADH [cytosol] + 4 H+ [cytosol] + Ubiquinone-8 [cytosol] => NAD [cytosol] + Ubiquinol-8 [cytosol] + 3 H+ [extracellularC]

151. NADH:ubiquinone oxidoreductase, EC 1.6.5.3, 1.6.99.3
   QH2 [cytosol] => Q [cytosol] + 2 H+ [extracellularC]

152. NADH dehydrogenase (ubiquinone-8 & 4 protons), EC 1.6.5.3
   NADH [cytosol] + 5 H+ [cytosol] + Ubiquinone-8 [cytosol] => NAD [cytosol] + Ubiquinol-8 [cytosol] + 4 H+ [extracellularC]

153. NADH dehydrogenase (methylmenaquinone-7 & 4 protons), EC 1.6.5.3
   NADH [cytosol] + 5 H+ [cytosol] + methylmenaquinone 7 [cytosol] => NAD [cytosol] + methymenaquinol 7 [cytosol] + 4 H+ [extracellularC]

154. NADH dehydrogenase (ubiquinone-8 & 3.5 protons), EC 1.6.5.3
   NADH [cytosol] + 4.5 H+ [cytosol] + Ubiquinone-8 [cytosol] => NAD [cytosol] + Ubiquinol-8 [cytosol] + 3.5 H+ [extracellularC]

155. t_Sulfite
   Sulfite [boundary] <=> Sulfite [cytosol]

156. t_Nitrogen
   N2 [boundary] <=> N2 [cytosol]

Subsystem: Transport